BC05_46 (blhansen/GEM_method_review): Exchange/demand reaction
Organism: an organism or community that the file does not name
72 reactions.
The model file names no subsystems; reactions are grouped by the subsystem or pathway that their identifiers have in BiGG, VMH, KEGG or MetaCyc, so a group may be only a fragment of its pathway.

Boundary reactions, extracellular space, both ways: L-arabinitol; acetate; acetoacetate; acetaldehyde; Acetone; adenosine; 2-oxoglutarate(2-); L-alanine; L-arabinose; L-argininium(1+); L-asparagine; L-aspartate(1-); (R)-3-hydroxybutyrate; butyrate; choline; citrate(3-); carbon dioxide; (R)-carnitine; L-cysteine; cytidine; 2'-deoxyadenosine; 2'-deoxyinosine; 2-deoxy-D-ribose; 17beta-estradiol; ethanol; formate; D-fructose; D-galactose; glycocholate; L-glutamine; L-glutamate(1-); glycine; glycerol; glutathionate(1-); proton; water; hydrogen peroxide; hyaluronic acid; hydrogencarbonate; palmitate; inosine; (S)-lactate; linoleate; alpha-linolenate; alpha-maltotriose; D-mannose; methanol; ammonium; dioxygen; stearate; oleate; oxalate(2-); hydrogenphosphate; propionate; L-proline; pyruvate; D-ribose; riboflavin; L-serine; sulfate; starch, structure 1 (1,6-{7[1,4-Glc], 4[1,4-Glc]}); starch, structure 2 (1,6-{2[1,4-Glc], [1,4-Glc]}); uridine; xylitol; formaldehyde; hydrogensulfite; dodecanoate; lithocholate; cyanate; 3-methyl-2-oxovalerate; (S)-malate(2-); sn-glycerol 3-phosphate(2-).